One subsystem of 1033736.3 (emmamglass/ProbioticsAndWomensHealth), a genome-scale metabolic model of Brevibacterium senegalense: 20 reactions and 34 genes.
The model file names no subsystems; reactions are grouped by the subsystem or pathway that their identifiers have in BiGG, VMH, KEGG or MetaCyc, so a group may be only a fragment of its pathway.
Gene identifiers with a prefix, such as cug:C1N91_07890, appear to be sequence matches in KEGG and can belong to other species.

1. 2-Oxoglutaramate amidohydrolase, EC 3.5.1.-, 3.5.1.111, 3.5.1.3
   2-Oxoglutaramate + H2O <-> NH3 + 2-Oxoglutarate  (cytosol)
   Genes: ag:CAD47935

2. 2-oxoglutarate-glutamate aminotransferase, EC 2.6.1.1
   2-Oxoglutarate + L-Aspartate <-> L-Glutamate + Oxaloacetate  (cytosol)
   Genes: cug:C1N91_07890 or pmut:DPM13_18890 or tro:trd_1303 or rmu:RMDY18_04250

3. (S)-1-Pyrroline-5-Carboxylate:Nadp+ Oxidoreductase, EC 1.5.1.12
   2 H2O + NADP + 1-Pyrroline-5-carboxylate <-> NADPH + L-Glutamate + H+  (cytosol)
   Genes: bri:FDF13_01575

4. 1-Pyrroline-5-Carboxylate Dehydrogenase, EC 1.5.1.12
   2 H2O + NAD + 1-Pyrroline-5-carboxylate <-> NADH + L-Glutamate + H+  (cytosol)
   Genes: bri:FDF13_01575

5. Glutamate-Ammonia Ligase, EC 6.3.1.2
   ATP + NH3 + L-Glutamate -> ADP + Phosphate + L-Glutamine + H+  (cytosol)
   Genes: bri:FDF13_10790 or bri:FDF13_10750

6. GLUN, EC 3.5.1.2, 3.5.1.38, 6.3.5.4
   H2O + L-Glutamine -> NH3 + L-Glutamate  (cytosol)
   Genes: bri:FDF13_11805 or bri:FDF13_11800 or mcg:GL4_1600 or haxi:HAALTHF_04080n or bri:FDF13_00640

7. GOGAT, EC 1.4.1.13
   NADP + 2 L-Glutamate <-> NADPH + 2-Oxoglutarate + L-Glutamine + H+  (cytosol)
   Genes: mhos:CXR34_11035 or bri:FDF13_11655 or bri:FDF13_11660

8. Glutamate Dehydrogenase 2, EC 1.4.1.3, 1.4.1.4
   H2O + NADP + L-Glutamate <-> NADPH + NH3 + 2-Oxoglutarate + H+  (cytosol)
   Genes: mhos:CXR34_11035 or bfa:Bfae_30790 or bri:FDF13_11655 or blut:EW640_06455 or bri:FDF13_11660

9. ALT, EC 2.6.1.2
   2-Oxoglutarate + L-Alanine <-> Pyruvate + L-Glutamate  (cytosol)
   Genes: bri:FDF13_04225

10. L-Alanine:NAD+ oxidoreductase (deaminating), EC 1.4.1.1
   H2O + NAD + L-Alanine <-> NADH + NH3 + Pyruvate + H+  (cytosol)
   Genes: ami:Amir_2564 or bri:FDF13_10740

11. L-Glutamate:NAD+ oxidoreductase (deaminating), EC 1.4.1.2, 1.4.1.3, 1.4.1.4
   H2O + NAD + L-Glutamate <-> NADH + NH3 + 2-Oxoglutarate + H+  (cytosol)
   Genes: blut:EW640_05740

12. Gaba Transaminase, EC 2.6.1.19
   2-Oxoglutarate + GABA <-> L-Glutamate + 4-Oxobutanoate  (cytosol)
   Genes: bri:FDF13_05905

13. Glucosamine--Fructose-6-Phosphate Aminotransferase (Isomerizing), EC 2.6.1.16
   L-Glutamine + D-fructose-6-phosphate <-> L-Glutamate + D-Glucosamine phosphate  (cytosol)
   Genes: bly:A2T55_13255 or red:roselon_00100

14. Succinate-Semialdehyde Dehydrogenase (Nad(P)+), EC 1.2.1.16, 1.2.1.79
   4-Oxobutanoate + H2O + NADP <-> NADPH + Succinate + 2 H+  (cytosol)
   Genes: blin:BLSMQ_3195 or bri:FDF13_06585

15. Succinate-semialdehyde dehydrogenase, EC 1.2.1.16, 1.2.1.24
   H2O + NAD + 4-Oxobutanoate <-> NADH + Succinate + 2 H+  (cytosol)
   Genes: blin:BLSMQ_3195 or bri:FDF13_06585

16. AS, EC 6.3.5.4
   H2O + ATP + L-Aspartate + L-Glutamine -> PPi + AMP + L-Glutamate + 2 H+ + L-Asparagine  (cytosol)
   Genes: noy:EXE57_03040

17. ASNN, EC 3.5.1.1, 3.5.1.38
   L-Asparagine + H2O -> NH3 + L-Aspartate  (cytosol)
   Genes: noe:CLI64_28765 or blut:EW640_12570

18. ARGSS, EC 6.3.4.5
   Citrulline + ATP + L-Aspartate -> L-Argininosuccinate + PPi + AMP + 2 H+  (cytosol)
   Genes: bri:FDF13_13195

19. 2-(Nomega-L-arginino)succinate arginine-lyase (fumarate-forming), EC 4.3.2.1
   L-Argininosuccinate <-> L-Arginine + Fumarate  (cytosol)
   Genes: hmr:Hipma_0862 or bri:FDF13_13190

20. L-Asparagine:2-oxo-acid aminotransferase, EC 2.6.1.14
   2-Oxo acid + L-Asparagine <-> 2-Oxosuccinamate + L-Amino acid  (cytosol)
   Genes: mph:MLP_13850

Genes: noe:CLI64_28765, blut:EW640_12570, ag:CAD47935, blin:BLSMQ_3195, bri:FDF13_06585, mph:MLP_13850, bri:FDF13_11805, bri:FDF13_11800, mcg:GL4_1600, haxi:HAALTHF_04080n, bri:FDF13_00640, bri:FDF13_13195, hmr:Hipma_0862, bri:FDF13_13190, bri:FDF13_01575, bri:FDF13_10790, bri:FDF13_10750, cug:C1N91_07890, pmut:DPM13_18890, tro:trd_1303, rmu:RMDY18_04250, mhos:CXR34_11035, bri:FDF13_11655, bri:FDF13_11660, bfa:Bfae_30790, blut:EW640_06455, bri:FDF13_04225, blut:EW640_05740, bly:A2T55_13255, red:roselon_00100, ami:Amir_2564, bri:FDF13_10740, noy:EXE57_03040, bri:FDF13_05905

Subsystem: Alanine, aspartate and glutamate metabolism